Latilactobacillus_sakei_ELA214064__testmultiplegenomes_RAST_fbamodel_SEED_model (TheMEMOLab/SalmonMicrobialGenomeAtlas_SMGA): Cysteine and methionine metabolism
Organism: Latilactobacillus sakei
6 reactions and 7 genes.
The model file names no subsystems; reactions are grouped by the subsystem or pathway that their identifiers have in BiGG, VMH, KEGG or MetaCyc, so a group may be only a fragment of its pathway.

reaction | equation | compartment | EC | gene rule | PMID
rxn01021_c0: Methylthioadenosine methylthioribohydrolase | H2O + 5-Methylthioadenosine <-> Adenine + 5-Methylthio-D-ribose | cytosol_0 | 3.2.2.16, 3.2.2.9 | Latilactobacillus_sakei_ELA214064__testmultiplegenomes.RAST.CDS.1858 and Latilactobacillus_sakei_ELA214064__testmultiplegenomes.RAST.CDS.1858 | -
rxn00143_c0: S-Adenosyl-L-homocysteine homocysteinylribohydrolase | H2O + S-Adenosyl-homocysteine <-> Adenine + S-Ribosylhomocysteine | cytosol_0 | 3.2.2.9 | Latilactobacillus_sakei_ELA214064__testmultiplegenomes.RAST.CDS.1858 | -
rxn00126_c0: ATP L methionine S adenosyltransferase | H2O + ATP + L-Methionine -> Phosphate + PPi + S-Adenosyl-L-methionine + H+ | cytosol_0 | 2.5.1.6 | Latilactobacillus_sakei_ELA214064__testmultiplegenomes.RAST.CDS.1570 | -
rxn00647_c0: L-Cysteine:2-oxoglutarate aminotransferase | 2-Oxoglutarate + L-Cysteine <-> L-Glutamate + Mercaptopyruvate | cytosol_0 | 2.6.1.1, 2.6.1.3 | Latilactobacillus_sakei_ELA214064__testmultiplegenomes.RAST.CDS.1320 or Latilactobacillus_sakei_ELA214064__testmultiplegenomes.RAST.CDS.268 | -
rxn06077_c0: L-methionine:oxidized-thioredoxin S-oxidoreductase | H2O + L-Methionine + trdox <-> L-Methionine S-oxide + trdrd | cytosol_0 | 1.8.4.13, 1.8.4.14 | Latilactobacillus_sakei_ELA214064__testmultiplegenomes.RAST.CDS.1695 or Latilactobacillus_sakei_ELA214064__testmultiplegenomes.RAST.CDS.1803 | -
rxn00624_c0: 3-Sulfino-L-alanine 4-carboxy-lyase | H+ + 3-Sulfinoalanine <-> L-Alanine + Sulfur dioxide | cytosol_0 | 4.1.1.12 | Latilactobacillus_sakei_ELA214064__testmultiplegenomes.RAST.CDS.1863 | -